45979.5 (emmamglass/ProbioticsAndWomensHealth): genome-scale metabolic model of Nocardia pseudobrasiliensis
File 45979.5.sbml in the GitHub repository emmamglass/ProbioticsAndWomensHealth.

The model has 1778 reactions, 1893 metabolites and 2524 genes. Metabolites by compartment: cytosol 1851, extracellular 42.
The model file names no subsystems; reactions are grouped by the subsystem or pathway that their identifiers have in BiGG, VMH, KEGG or MetaCyc, so a group may be only a fragment of its pathway.

Subsystems (reactions, genes):
- Reactions with no subsystem: 127, 320
- Purine metabolism: 91, 195
- Pyrimidine metabolism: 68, 79
- Porphyrin and chlorophyll metabolism: 49, 71
- Glycine, serine and threonine metabolism: 45, 85
- Arginine and proline metabolism: 44, 91
- Fatty acid biosynthesis: 44, 101
- Exchange and demand reactions: 43, 0
- Transport: 37, 0
- Cysteine and methionine metabolism: 33, 45
- Glycolysis / Gluconeogenesis: 32, 96
- Metabolism of xenobiotics by cytochrome P450: 31, 22
- Phenylalanine metabolism: 29, 97
- Fatty acid elongation: 27, 43
- Ubiquinone and other terpenoid-quinone biosynthesis: 25, 81
- Tryptophan metabolism: 25, 47
- Tyrosine metabolism: 25, 28
- Nicotinate and nicotinamide metabolism: 25, 47
- Alanine, aspartate and glutamate metabolism: 24, 65
- Benzoate degradation: 24, 80
- Valine, leucine and isoleucine degradation: 23, 97
- Glyoxylate and dicarboxylate metabolism: 23, 57
- Pentose phosphate pathway: 22, 38
- Glycerophospholipid metabolism: 20, 34
- Chlorocyclohexane and chlorobenzene degradation: 20, 28
- Galactose metabolism: 19, 24
- Valine, leucine and isoleucine biosynthesis: 18, 19
- Histidine metabolism: 18, 34
- Pyruvate metabolism: 18, 59
- Aminobenzoate degradation: 18, 31
- Methane metabolism: 18, 57
- Biosynthesis of type II polyketide products: 18, 16
- Terpenoid backbone biosynthesis: 17, 36
- One carbon pool by folate: 17, 23
- Phenylalanine, tyrosine and tryptophan biosynthesis: 17, 35
- Folate biosynthesis: 15, 24
- Starch and sucrose metabolism: 15, 34
- Fructose and mannose metabolism: 15, 26
- Steroid hormone biosynthesis: 15, 14
- Glutathione metabolism: 14, 22
- Amino sugar and nucleotide sugar metabolism: 14, 28
- Citrate cycle (TCA cycle): 13, 25
- Drug metabolism - other enzymes: 13, 24
- Riboflavin metabolism: 13, 24
- Vitamin B6 metabolism: 13, 11
- Pantothenate and CoA biosynthesis: 13, 23
- Carotenoid biosynthesis: 13, 13
- Biosynthesis of 12-, 14- and 16-membered macrolides: 13, 10
- Steroid biosynthesis: 13, 3
- Fatty Acid Degradation: 12, 95
- Sesquiterpenoid and triterpenoid biosynthesis: 12, 15
- Glycerolipid metabolism: 12, 76
- Lysine biosynthesis: 11, 36
- Pentose and glucuronate interconversions: 11, 22
- Tetracycline biosynthesis: 10, 13
- Butanoate metabolism: 10, 23
- Sulfur metabolism: 10, 26
- Limonene and pinene degradation: 10, 43
- Thiamine metabolism: 10, 18
- Ascorbate and aldarate metabolism: 10, 18
- beta-Alanine metabolism: 9, 61
- Propanoate metabolism: 9, 19
- Streptomycin biosynthesis: 9, 26
- Chloroalkane and chloroalkene degradation: 9, 25
- Inositol phosphate metabolism: 9, 10
- Drug metabolism - cytochrome P450: 8, 24
- Caprolactam degradation: 8, 37
- Toluene degradation: 8, 9
- Lysine degradation: 8, 23
- Geraniol degradation: 8, 29
- Xylene degradation: 8, 9
- Arachidonic acid metabolism: 8, 5
- Taurine and hypotaurine metabolism: 7, 14
- Steroid degradation: 7, 31
- Selenocompound metabolism: 7, 33
- Nitrogen metabolism: 7, 21
- Polyketide sugar unit biosynthesis: 7, 8
- Glucosinolate biosynthesis: 7, 2
- Biotin metabolism: 7, 12
- C5-Branched dibasic acid metabolism: 6, 12
- Styrene degradation: 6, 18
- Peptidoglycan biosynthesis: 6, 16
- alpha-Linolenic acid metabolism: 6, 7
- Cyanoamino acid metabolism: 5, 19
- Nitrotoluene degradation: 5, 7
- Carbon fixation in photosynthetic organisms: 5, 10
- Naphthalene degradation: 5, 20
- Biosynthesis of unsaturated fatty acids: 5, 47
- Synthesis and degradation of ketone bodies: 5, 9
- Phosphonate and phosphinate metabolism: 5, 7
- Sphingolipid metabolism: 5, 9
- Primary bile acid biosynthesis: 5, 5
- Lipopolysaccharide biosynthesis: 5, 4
- Biosynthesis of type II polyketide backbone: 5, 6
- D-Glutamine and D-glutamate metabolism: 4, 7
- Penicillin and cephalosporin biosynthesis: 4, 8
- D-Arginine and D-ornithine metabolism: 4, 5
- Phenylpropanoid biosynthesis: 4, 16
- Biosynthesis of vancomycin group antibiotics: 4, 5
- Butirosin and neomycin biosynthesis: 4, 6
- Clavulanic acid biosynthesis: 4, 2
- fatty acid beta-oxidation II (peroxisome): 3, 36
- Biosynthesis of ansamycins: 3, 7
- Retinol metabolism: 3, 16
- Fluorobenzoate degradation: 3, 7
- Carbon fixation pathways in prokaryotes: 3, 9
- D-Alanine metabolism: 3, 11
- Biosynthesis of siderophore group nonribosomal peptides: 3, 9
- Monoterpenoid biosynthesis: 3, 2
- phytyl diphosphate biosynthesis: 3, 1
- N-Glycan biosynthesis: 2, 6
- molybdenum cofactor biosynthesis: 2, 8
- flaviolin dimer and mompain biosynthesis: 2, 3
- Ether lipid metabolism: 2, 10
- Puromycin biosynthesis: 2, 2
- Tropane, piperidine and pyridine alkaloid biosynthesis: 2, 1
- Polycyclic aromatic hydrocarbon degradation: 2, 9
- Aminoacyl-tRNA biosynthesis: 2, 7
- rebeccamycin biosynthesis: 2, 2
- Atrazine degradation: 2, 1
- pyruvate fermentation to acetate and lactate I: 1, 18
- beta-alanine biosynthesis II: 1, 9
- glycerol degradation V: 1, 1
- phenazine-1-carboxylate biosynthesis: 1, 3
- base-degraded thiamine salvage: 1, 2
- Isoflavonoid biosynthesis: 1, 1
- superpathway of (Kdo)2-lipid A biosynthesis: 1, 1
- unsaturated, even numbered fatty acid beta-oxidation: 1, 16
- superpathway of cytosolic glycolysis (plants), pyruvate dehydrogenase and TCA cycle: 1, 7
- Bisphenol degradation: 1, 1
- acetyl-CoA fermentation to butanoate II: 1, 4
- superpathway of seleno-compound metabolism: 1, 3
- cyanate degradation: 1, 7
- Ethylbenzene degradation: 1, 4
- S-methyl-5'-thioadenosine degradation III: 1, 3
- Glycosphingolipid biosynthesis - ganglio series: 1, 2
- gallate degradation II: 1, 2
- enterobacterial common antigen biosynthesis: 1, 1
- Dioxin degradation: 1, 8
- patulin biosynthesis: 1, 3
- superpathway of ergosterol biosynthesis I: 1, 1
- Lipoic acid metabolism: 1, 1
- citrate lyase activation: 1, 1
- Novobiocin biosynthesis: 1, 1
- bile acid 7alpha-dehydroxylation: 1, 1
- L-lysine degradation VI: 1, 1
- methanol oxidation to carbon dioxide: 1, 1
- sulfide oxidation III (persulfide dioxygenase): 1, 1
- iron reduction and absorption: 1, 0
- L-leucine degradation I: 1, 0

Biomass reaction Biomass Reaction: 0.4 Protein biosynthesis + 0.15 RNA transcription + 0.05 DNA replication + 0.05 Lipid + 0.2 Cofactor Pool + 20 H2O + 20 ATP => Biomass + 20 ADP + 20 Phosphate